Sporosarcina_sp_MAG_01_testmultiplegenomes (TheMEMOLab/SalmonMicrobialGenomeAtlas_SMGA): Thiamine metabolism
Organism: an organism or community that the file does not name
9 reactions and 10 genes.
The model file names no subsystems; reactions are grouped by the subsystem or pathway that their identifiers have in BiGG, VMH, KEGG or MetaCyc, so a group may be only a fragment of its pathway.

reaction | equation | compartment | EC | gene rule | PMID
ATP thiamine diphosphotransferase | ATP + Thiamin => H+ + Thiamine diphosphate + AMP | cytosol | 2.7.6.2 | Sporosarcina_sp._MAG_01__testmultiplegenomes.RAST.CDS.1457 | -
ATP 4 amino 5 hydroxymethyl 2 methylpyrimidine 5 phosphotransferase | ATP + 4-Amino-5-hydroxymethyl-2-methylpyrimidine => H+ + ADP + 4-Amino-2-methyl-5-phosphomethylpyrimidine | cytosol | 2.7.1.49 | (Sporosarcina_sp._MAG_01__testmultiplegenomes.RAST.CDS.666 or Sporosarcina_sp._MAG_01__testmultiplegenomes.RAST.CDS.600) or Sporosarcina_sp._MAG_01__testmultiplegenomes.RAST.CDS.600 | -
ATP 4 amino 2 methyl 5 phosphomethylpyrimidine phosphotransferase | ATP + H+ + 4-Amino-2-methyl-5-phosphomethylpyrimidine => ADP + 2-Methyl-4-amino-5-hydroxymethylpyrimidine diphosphate | cytosol | 2.7.4.7 | Sporosarcina_sp._MAG_01__testmultiplegenomes.RAST.CDS.666 or Sporosarcina_sp._MAG_01__testmultiplegenomes.RAST.CDS.600 | -
2 methyl 4 amino 5 hydroxymethylpyrimidine diphosphate 4 methyl 5 2 phosphoethyl thiazole 2 methyl 4 aminopyridine 5 methenyltransferase | 4-Methyl-5-(2-phosphoethyl)-thiazole + 2-Methyl-4-amino-5-hydroxymethylpyrimidine diphosphate => Diphosphate + Thiamin monophosphate | cytosol | 2.5.1.3 | Sporosarcina_sp._MAG_01__testmultiplegenomes.RAST.CDS.1275 or Sporosarcina_sp._MAG_01__testmultiplegenomes.RAST.CDS.601 | -
thiamine phosphate diphosphorylase | 2 H+ + 2-Methyl-4-amino-5-hydroxymethylpyrimidine diphosphate + 2-(2-Carboxy-4-methylthiazol-5-yl)ethyl phosphate => Diphosphate + CO2 + Thiamin monophosphate | cytosol | 2.5.1.3 | Sporosarcina_sp._MAG_01__testmultiplegenomes.RAST.CDS.601 or Sporosarcina_sp._MAG_01__testmultiplegenomes.RAST.CDS.1275 | -
thiC gene name | S-Adenosyl-L-methionine + 5-amino-1-(5-phospho-D-ribosyl)imidazole <=> H+ + Formate + L-Methionine + 4-Amino-2-methyl-5-phosphomethylpyrimidine + 5'-Deoxyadenosine + Carbon monoxide | cytosol | 4.1.99.17 | Sporosarcina_sp._MAG_01__testmultiplegenomes.RAST.CDS.1485 or Sporosarcina_sp._MAG_01__testmultiplegenomes.RAST.CDS.1602 | -
ATP 4 methyl 5 2 hydroxyethyl thiazole 2 phosphotransferase | ATP + 4-Methyl-5-(2-hydroxyethyl)-thiazole => H+ + ADP + 4-Methyl-5-(2-phosphoethyl)-thiazole | cytosol | 2.7.1.50 | Sporosarcina_sp._MAG_01__testmultiplegenomes.RAST.CDS.599 | -
1 Deoxy D xylulose 5 phosphate pyruvate lyase carboxylating | H+ + Pyruvate + Glyceraldehyde 3-phosphate => CO2 + 1-deoxy-D-xylulose 5-phosphate | cytosol | 2.2.1.7 | Sporosarcina_sp._MAG_01__testmultiplegenomes.RAST.CDS.1127 | -
glycine oxidase | O2 + Glycine => Hydrogen peroxide + imogly | cytosol | 1.4.3.19 | Sporosarcina_sp._MAG_01__testmultiplegenomes.RAST.CDS.1330 | -

Genes: Sporosarcina_sp._MAG_01__testmultiplegenomes.RAST.CDS.1457, Sporosarcina_sp._MAG_01__testmultiplegenomes.RAST.CDS.1275, Sporosarcina_sp._MAG_01__testmultiplegenomes.RAST.CDS.601, Sporosarcina_sp._MAG_01__testmultiplegenomes.RAST.CDS.666, Sporosarcina_sp._MAG_01__testmultiplegenomes.RAST.CDS.600, Sporosarcina_sp._MAG_01__testmultiplegenomes.RAST.CDS.599, Sporosarcina_sp._MAG_01__testmultiplegenomes.RAST.CDS.1127, Sporosarcina_sp._MAG_01__testmultiplegenomes.RAST.CDS.1485, Sporosarcina_sp._MAG_01__testmultiplegenomes.RAST.CDS.1602, Sporosarcina_sp._MAG_01__testmultiplegenomes.RAST.CDS.1330